Path2Models BMID000000140289: Biosynthesis of ansamycins
Organism: Azoarcus sp. (strain BH72)
1 reaction and 2 genes.
The model assigns no subsystems; reactions are grouped by the KEGG pathway of their KEGG reaction, so a group may be only a fragment of its pathway. Arrows are two-way because the pipeline did not curate directions.

- sedoheptulose 7-phosphate(2-) + 1-deoxy-1-imino-D-erythrose 4-phosphate ⇌ 3-amino-3-deoxy-D-fructose 6-phosphate + D-ribose 5-phosphate in the intracellular. sedoheptulose-7-phosphate:D-glyceraldehyde-3-phosphate glycolaldehydetransferase (EC 2.2.1.-, 2.2.1.1), encoded by azo2836 or MetaCyc_GCO7_3081_MONOMER.

Genes: azo2836, MetaCyc_GCO7_3081_MONOMER